Exchange and demand reactions in an organism or community that the file does not name
Subsystem of BbovisT2Bo (maureencarey/paradigm), a genome-scale metabolic model of an organism or community that the file does not name. It holds 128 reactions.

Boundary reactions, cytosol, both ways: lipid.

Boundary reactions, extracellular space, both ways: Coprogen; Cu+; Copper; L-Cysteine; Dodecanoate (n-C12:0); Iron (Fe3+); Ferrichrome; Hydrogen peroxide; Myo-Inositol; Isethionic acid; Potassium; Sodium; Taurine C2H7NO3S; Tetradecanoate (n-C14:0); Zinc; Acetate; H+; Aerobactin; Citrate; Cold adapted KDO(2)-lipid (A); Fe(III)hydroxamate; Enterochelin; Reduced glutathione; Magnesium; Manganese; Octadecenoate (n-C18:1); Ornithine; Phosphate; KDO(2)-lipid IV(A); 2-Oxoglutarate; H2O; Hexadecanoate (n-C16:0); Hexadecenoate (n-C16:1); Octadecanoate (n-C18:0); Oxaloacetate; O2; D-Ribose; D-Glucose; Bicarbonate; D-Xylose; Calcium; L-Arginine; D-Galactose; L-Malate; Fe2+; Taurocholic acid; Formate; Nickel; Cellulose (n=6 repeating units); Mannotetraose; Cellulose (n=4 repeating units); Phosphatidylethanolamine (18:0/18:2(9Z,12Z)); Phosphatidylethanolamine (18:1(11Z)/18:2(9Z,12Z)); Phosphatidylethanolamine (18:1(11Z)/18:3(5Z,9Z,12Z)); Phosphatidylethanolamine (18:1(9Z)/18:1(9Z)); Phosphatidylethanolamine (18:1(9Z)/18:4(5Z,9Z,12Z,15Z)); Phosphatidylglycerophosphate (1-(11Z)-octadecenoyl,2-hexadecanoyl, 18:1(11Z)/16:0); Decanoate (n-C10:0); Butanesulfonate; Generic ferrioxamine-Fe-III; Hexanoate (n-C6:0); Core oligosaccharide lipid A; KDO(2)-lipid (A); Octanoate (n-C8:0); Cellobiose; Nitrite; 1-Phosphatidyl-D-myo-inositol (1-(9Z)-octadecenoyl,2-hexadecanoyl, 18:1(9Z)/16:0); Phosphatidylethanolamine (18:0/18:1(9Z)); Phosphatidylethanolamine (18:1(9Z)/18:2(9Z,12Z)); Phosphatidylglycerol (1-(11Z)-octadecenoyl,2-hexadecanoyl, 18:1(11Z)/16:0); Phosphatidylglycerol (1-(9Z)-octadecenoyl,2-hexadecanoyl, 18:1(9Z)/16:0); Phosphatidylglycerophosphate (1-(9Z)-octadecenoyl,2-hexadecanoyl, 18:1(9Z)/16:0); Ferrichrome C24H38FeN9O11; Oxidized glutathione; Tetradecenoate (n-C14:1); D-Allose; Mannobiose (beta-1,4); Phosphatidylethanolamine (18:0/18:3(5Z,9Z,12Z)); Phosphatidylethanolamine (18:0/18:4(5Z,9Z,12Z,15Z)); Phosphatidylethanolamine (18:1(11Z)/18:1(9Z)); Phosphatidylethanolamine (18:1(11Z)/18:4(5Z,9Z,12Z,15Z)); Phosphatidylethanolamine (18:2(9Z,12Z)/18:3(5Z,9Z,12Z)); Chitobiose; Mannotriose (beta-1,4); 1-Phosphatidyl-D-myo-inositol (1-(11Z)-octadecenoyl,2-hexadecanoyl, 18:1(11Z)/16:0); Phosphatidylethanolamine (18:1(9Z)/18:3(5Z,9Z,12Z)); Phosphatidylglycerol (ditetradec-7-enoyl, n-C14:1); Phosphatidylglycerol (dioctadecanoyl, n-C18:0); Ferricytochrome c6; Ferrocytochrome c6; Phosphatidylglycerophosphate (ditetradecanoyl, n-C14:0); 1,2-ditetradec-7-enoyl-sn-glycerol 3-phosphate; Heptosyl-glucosyl-heptosyl-heptosyl-kdo2-lipidA; Heptosyl-glucosyl-heptosyl-heptosyl-kdo2-lipidA (glucosediamine); Phosphatidylethanolamine (dihexadecanoyl, n-C16:0); Phosphatidylethanolamine (dihexadec-9enoyl, n-C16:1); Phosphatidylglycerol (didodecanoyl, n-C12:0); Phosphatidylglycerol (ditetradecanoyl, n-C14:0); Phosphatidylglycerol (dioctadec-11-enoyl, n-C18:1); Phosphatidylglycerophosphate (dihexadec-9-enoyl, n-C16:1); Phosphatidylglycerophosphate (dioctadecanoyl, n-C18:0); 1,2-dihexadec-9-enoyl-sn-glycerol 3-phosphate; Phosphatidylethanolamine (ditetradec-7-enoyl, n-C14:1); Phosphatidylglycerol (dihexadec-9-enoyl, n-C16:1); Phosphatidylglycerophosphate (dihexadecanoyl, n-C16:0); Phosphatidylglycerophosphate (dioctadec-11-enoyl, n-C18:1); 1,2-ditetradecanoyl-sn-glycerol 3-phosphate; 1,2-dihexadecanoyl-sn-glycerol 3-phosphate; Phosphatidylethanolamine (ditetradecanoyl, n-C14:0); Plastocyanin(Cu2+); Plastocyanin(Cu+); Phosphatidylglycerol (dihexadecanoyl, n-C16:0); Phosphatidylglycerophosphate (didodecanoyl, n-C12:0); Phosphatidylglycerophosphate (ditetradec-7-enoyl, n-C14:1); 1,2-didodecanoyl-sn-glycerol 3-phosphate; 1,2-dioctadecanoyl-sn-glycerol 3-phosphate; 1,2-dioctadec-11-enoyl-sn-glycerol 3-phosphate; Phosphatidylethanolamine (didodecanoyl, n-C12:0); Phosphatidylethanolamine (dioctadecanoyl, n-C18:0); Phosphatidylethanolamine (dioctadec-11-enoyl, n-C18:1); L-Valine; L-Leucine; L-Threonine; S-Adenosyl-L-methionine; L-Histidine; Adenosine 3',5'-bisphosphate.

Boundary reactions, extracellular, both ways: protein.